Pathway: Metabolic pathways - Chlamydia trachomatis F/11-96 (part 3 of 3)
KEGG pathway ctch01100
Organism: Chlamydia trachomatis F/11-96 (Prokaryotes > Bacteria > Chlamydiota > Chlamydia)
The steps and any description are KEGG's general ones. This genome's genes are matched to them by orthology.

[Further reactions]
  Dephospho-CoA <=> CoA. ATP + Dephospho-CoA <=> ADP + CoA (R00130, EC 2.7.1.24). Catalysed by dephospho-CoA kinase: O173_02720.
  N-Acetyl-alpha-D-galactosamine 1-phosphate <=> UDP-N-acetyl-D-galactosamine. UTP + N-Acetyl-alpha-D-galactosamine 1-phosphate <=> Diphosphate + UDP-N-acetyl-D-galactosamine (R10183, EC 2.7.7.83). Catalysed by UDP-N-acetylglucosamine/UDP-N-acetylgalactosamine diphosphorylase: O173_03965.
  L-Arginine <=> Agmatine. L-Arginine <=> Agmatine + CO2 (R00566, EC 4.1.1.19). Catalysed by arginine decarboxylase: O173_02045.
  Sulfite <=> Hydrogen sulfide. Hydrogen sulfide + 3 NADP+ + 3 H2O <=> Sulfite + 3 NADPH + 3 H+ (R00858, EC 1.8.1.2). Catalysed by sulfite reductase (NADPH) flavoprotein alpha-component: O173_02385.
  Dihydrolipoylprotein <=> Lipoylprotein. Dihydrolipoylprotein + NAD+ <=> Lipoylprotein + NADH + H+ (R03815, EC 1.8.1.4). Catalysed by dihydrolipoyl dehydrogenase: O173_03075.
  Phenylpyruvate <=> L-Phenylalanine. L-Phenylalanine + 2-Oxoglutarate <=> Phenylpyruvate + L-Glutamate (R00694, EC 2.6.1.1). Catalysed by aspartate aminotransferase: O173_03510.
  Starch <=> D-Glucose 1-phosphate. Starch + Orthophosphate <=> Amylose + D-Glucose 1-phosphate (R02111, EC 2.4.1.1). Catalysed by glycogen phosphorylase: O173_01350; 4-alpha-glucanotransferase: O173_00470.
  2-Oxoadipate <=> Glutaryl-CoA. 2-Oxoadipate + CoA + NAD+ <=> Glutaryl-CoA + CO2 + NADH + H+ (R01933, EC 1.2.1.-). Catalysed by dihydrolipoyl dehydrogenase: O173_03075; 2-oxoglutarate dehydrogenase E2 component (dihydrolipoamide succinyltransferase): O173_00300, O173_02185.
  Malonyl-[acyl-carrier protein] + Hexadecanoyl-[acp] <=> 3-Oxostearoyl-[acp]. Hexadecanoyl-[acp] + Malonyl-[acyl-carrier protein] <=> 3-Oxostearoyl-[acp] + Acyl-carrier protein + CO2 (R07762, EC 2.3.1.179). Catalysed by 3-oxoacyl-[acyl-carrier-protein] synthase II: O173_04300.
  3-Oxostearoyl-[acp] <=> (3R)-3-Hydroxyoctadecanoyl-[acyl-carrier protein]. 3-Oxostearoyl-[acp] + NADPH + H+ <=> (3R)-3-Hydroxyoctadecanoyl-[acyl-carrier protein] + NADP+ (R07763, EC 1.1.1.100). Catalysed by 3-oxoacyl-[acyl-carrier protein] reductase: O173_01290.
  (3R)-3-Hydroxyoctadecanoyl-[acyl-carrier protein] <=> (2E)-Octadecenoyl-[acp]. (3R)-3-Hydroxyoctadecanoyl-[acyl-carrier protein] <=> (2E)-Octadecenoyl-[acp] + H2O (R07764, EC 2.3.1.-, 4.2.1.-). Catalysed by 3-hydroxyacyl-[acyl-carrier-protein] dehydratase: O173_02940.
  (2E)-Octadecenoyl-[acp] <=> Octadecanoyl-[acyl-carrier protein]. (2E)-Octadecenoyl-[acp] + NADH + H+ <=> Octadecanoyl-[acyl-carrier protein] + NAD+ (R07765, EC 1.3.1.9). Catalysed by enoyl-[acyl-carrier protein] reductase I: O173_00565.
  Octanoic acid <=> [Lipoyl-carrier protein E2]-N6-octanoyl-L-lysine. ATP + Octanoic acid + Lipoyl-carrier protein E2 <=> [Lipoyl-carrier protein E2]-N6-octanoyl-L-lysine + AMP + Diphosphate (R12429, EC 6.3.1.20). Catalysed by lipoate---protein ligase: O173_01540, O173_02770.
  CoA <=> Acyl-carrier protein. CoA + Apo-[acyl-carrier protein] <=> Adenosine 3',5'-bisphosphate + Acyl-carrier protein (R01625, EC 2.7.8.7). Catalysed by holo-[acyl-carrier protein] synthase: O173_00540.
  (4R)-4-Hydroxy-2-oxoglutarate <=> L-erythro-4-Hydroxyglutamate. L-erythro-4-Hydroxyglutamate + 2-Oxoglutarate <=> (4R)-4-Hydroxy-2-oxoglutarate + L-Glutamate (R05052, EC 2.6.1.1). Catalysed by aspartate aminotransferase: O173_03510.
  Pyruvate <=> Acetyl-CoA. Pyruvate + CoA + NAD+ <=> Acetyl-CoA + CO2 + NADH + H+ (R00209, EC 1.2.1.104). Catalysed by pyruvate dehydrogenase E1 component subunit alpha: O173_01335; pyruvate dehydrogenase E1 component subunit beta: O173_01340; dihydrolipoyl dehydrogenase: O173_03075; pyruvate dehydrogenase E2 component (dihydrolipoyllysine-residue acetyltransferase): O173_01345.
  L-Cysteate <=> 3-Sulfopyruvate. L-Cysteate + 2-Oxoglutarate <=> 3-Sulfopyruvate + L-Glutamate (R02433, EC 2.6.1.1). Catalysed by aspartate aminotransferase: O173_03510.
  D-Alanine <=> D-Alanyl-D-alanine. ATP + 2 D-Alanine <=> ADP + Orthophosphate + D-Alanyl-D-alanine (R01150, EC 6.3.2.4). Catalysed by D-alanine-D-alanine ligase: O173_04260.
  3-Sulfinylpyruvate <=> 3-Sulfino-L-alanine. 3-Sulfino-L-alanine + 2-Oxoglutarate <=> 3-Sulfinylpyruvate + L-Glutamate (R02619, EC 2.6.1.1). Catalysed by aspartate aminotransferase: O173_03510.
  L-Cysteine + [Enzyme]-cysteine <=> [Enzyme]-S-sulfanylcysteine. [Enzyme]-cysteine + L-Cysteine <=> [Enzyme]-S-sulfanylcysteine + L-Alanine (R07460, EC 2.8.1.7). Catalysed by cysteine desulfurase: O173_01400, O173_04000.
  Mercaptopyruvate <=> L-Cysteine. L-Cysteine + 2-Oxoglutarate <=> Mercaptopyruvate + Glutamate (R00896, EC 2.6.1.1). Catalysed by aspartate aminotransferase: O173_03510.
  Phosphoenolpyruvate <=> Pyruvate. Nucleoside triphosphate + Pyruvate <=> NDP + Phosphoenolpyruvate (R02320, EC 2.7.1.40). Catalysed by pyruvate kinase: O173_01810.
  2-Oxoglutarate <=> Succinyl-CoA. 2-Oxoglutarate + CoA + NAD+ <=> Succinyl-CoA + CO2 + NADH + H+ (R08549, EC 1.2.1.105). Catalysed by 2-oxoglutarate dehydrogenase E1 component: O173_00295; dihydrolipoyl dehydrogenase: O173_03075; 2-oxoglutarate dehydrogenase E2 component (dihydrolipoamide succinyltransferase): O173_00300, O173_02185.
  Itaconate <=> Itaconyl-CoA. ATP + Itaconate + CoA <=> ADP + Orthophosphate + Itaconyl-CoA (R02404, EC 6.2.1.5). Catalysed by succinyl-CoA synthetase alpha subunit: O173_04605; succinyl-CoA synthetase beta subunit: sucC.
  D-Fructose 6-phosphate <=> D-Fructose 1,6-bisphosphate. Diphosphate + D-Fructose 6-phosphate <=> Orthophosphate + D-Fructose 1,6-bisphosphate (R00764, EC 2.7.1.90). Catalysed by diphosphate-dependent phosphofructokinase: O173_01115.
  GDP <=> GTP. GTP + Pyruvate <=> GDP + Phosphoenolpyruvate (R00430, EC 2.7.1.40). Catalysed by pyruvate kinase: O173_01810.
  Xanthosine 5'-phosphate <=> Xanthosine. Xanthosine 5'-phosphate + H2O <=> Xanthosine + Orthophosphate (R02719, EC 3.1.3.5). Catalysed by 5'/3'-nucleotidase: O173_01180.
  dGTP <=> dGMP. dGTP + H2O <=> dGMP + Diphosphate (R01855, EC 3.6.1.-). Catalysed by XTP/dITP diphosphohydrolase: O173_03325.
  Deoxyguanosine <=> dGMP. dGMP + H2O <=> Deoxyguanosine + Orthophosphate (R01968, EC 3.1.3.5). Catalysed by 5'/3'-nucleotidase: O173_01180.
  Dihydrofolate <=> Folate. Dihydrofolate + NAD+ <=> Folate + NADH + H+ (R02235, EC 1.5.1.3). Catalysed by dihydrofolate reductase: O173_03360.
  Folate <=> Tetrahydrofolate. Tetrahydrofolate + 2 NAD+ <=> Folate + 2 NADH + 2 H+ (R00937, EC 1.5.1.3). Catalysed by dihydrofolate reductase: O173_03360.
  Folinic acid <=> 5,10-Methenyltetrahydrofolate. ATP + Folinic acid + H+ <=> ADP + Orthophosphate + 5,10-Methenyltetrahydrofolate (R02301, EC 6.3.3.2). Catalysed by 5-formyltetrahydrofolate cyclo-ligase: O173_03570.
  Tetrahydrofolate <=> 10-Formyltetrahydrofolate. L-Methionyl-tRNA + 10-Formyltetrahydrofolate <=> Tetrahydrofolate + N-Formylmethionyl-tRNA (R03940, EC 2.1.2.9). Catalysed by methionyl-tRNA formyltransferase: O173_02930.
  Folate <=> Tetrahydrofolate. Tetrahydrofolate + 2 NADP+ <=> Folate + 2 NADPH + 2 H+ (R00940, EC 1.5.1.3). Catalysed by dihydrofolate reductase: O173_03360.
  Dihydrofolate <=> Folate. Dihydrofolate + NADP+ <=> Folate + NADPH + H+ (R02236, EC 1.5.1.3). Catalysed by dihydrofolate reductase: O173_03360.
  AMP <=> Adenine. AMP + H2O <=> Adenine + D-Ribose 5-phosphate (R00182, EC 3.2.2.4). Catalysed by AMP nucleosidase: O173_04195.
  Adenosine <=> Adenine. Adenosine + Orthophosphate <=> Adenine + alpha-D-Ribose 1-phosphate (R01561, EC 2.4.2.1). Catalysed by purine-nucleoside/S-methyl-5'-thioadenosine phosphorylase / adenosine deaminase: O173_00305.
  dATP <=> dADP. dATP + Pyruvate <=> dADP + Phosphoenolpyruvate (R01138, EC 2.7.1.40). Catalysed by pyruvate kinase: O173_01810.
  dADP <=> dAMP. ATP + dAMP <=> ADP + dADP (R01547, EC 2.7.4.3). Catalysed by adenylate kinase: O173_00695.
  dAMP <=> Deoxyadenosine. dAMP + H2O <=> Deoxyadenosine + Orthophosphate (R02088, EC 3.1.3.5). Catalysed by 5'/3'-nucleotidase: O173_01180.
  Dimethylallyl diphosphate <=> tRNA containing 6-isopentenyladenosine. Dimethylallyl diphosphate + tRNA adenine <=> Diphosphate + tRNA containing 6-isopentenyladenosine (R01122, EC 2.5.1.75). Catalysed by tRNA dimethylallyltransferase: O173_04280.
  3-Methyl-2-oxobutanoic acid <=> L-Valine. L-Valine + H2O + NAD+ <=> 3-Methyl-2-oxobutanoic acid + Ammonia + NADH + H+ (R01434, EC 1.4.1.9). Catalysed by leucine dehydrogenase: O173_04320.
  3-Methyl-2-oxobutanoic acid <=> [Dihydrolipoyllysine-residue (2-methylpropanoyl)transferase] S-(2-methylpropanoyl)dihydrolipoyllysine. 3-Methyl-2-oxobutanoic acid + Enzyme N6-(lipoyl)lysine <=> [Dihydrolipoyllysine-residue (2-methylpropanoyl)transferase] S-(2-methylpropanoyl)dihydrolipoyllysine + CO2 (R01701, EC 1.2.4.4). Catalysed by 2-oxoisovalerate dehydrogenase E1 component: O173_01855.
  2-Oxobutanoate <=> 2-(alpha-Hydroxypropyl)thiamine diphosphate. 2-Oxobutanoate + Thiamin diphosphate <=> 2-(alpha-Hydroxypropyl)thiamine diphosphate + CO2 (R10996, EC 1.2.4.4). Catalysed by 2-oxoisovalerate dehydrogenase E1 component: O173_01855.
  2-(alpha-Hydroxypropyl)thiamine diphosphate <=> Enzyme N6-(S-propyldihydrolipoyl)lysine. 2-(alpha-Hydroxypropyl)thiamine diphosphate + Enzyme N6-(lipoyl)lysine <=> Enzyme N6-(S-propyldihydrolipoyl)lysine + Thiamin diphosphate (R10997, EC 1.2.4.4). Catalysed by 2-oxoisovalerate dehydrogenase E1 component: O173_01855.
  (S)-3-Methyl-2-oxopentanoic acid <=> L-Isoleucine. L-Isoleucine + NAD+ + H2O <=> (S)-3-Methyl-2-oxopentanoic acid + Ammonia + NADH + H+ (R02196, EC 1.4.1.9). Catalysed by leucine dehydrogenase: O173_04320.
  (S)-3-Methyl-2-oxopentanoic acid <=> [Dihydrolipoyllysine-residue (2-methylpropanoyl)transferase] S-(2-methylbutanoyl)dihydrolipoyllysine. (S)-3-Methyl-2-oxopentanoic acid + Enzyme N6-(lipoyl)lysine <=> [Dihydrolipoyllysine-residue (2-methylpropanoyl)transferase] S-(2-methylbutanoyl)dihydrolipoyllysine + CO2 (R04225, EC 1.2.4.4). Catalysed by 2-oxoisovalerate dehydrogenase E1 component: O173_01855.
  D-Fructose 1-phosphate <=> Glycerone phosphate. D-Fructose 1-phosphate <=> Glycerone phosphate + D-Glyceraldehyde (R02568, EC 4.1.2.13). Catalysed by fructose-bisphosphate aldolase, class I: O173_01165.
  CTP <=> CMP. CTP + H2O <=> CMP + Diphosphate (R00515, EC 3.6.1.-). Catalysed by nucleoside triphosphate pyrophosphatase: O173_01900.
  CMP <=> Cytidine. CMP + H2O <=> Cytidine + Orthophosphate (R00511, EC 3.1.3.5). Catalysed by 5'/3'-nucleotidase: O173_01180.
  CDP <=> CMP. ATP + CMP <=> ADP + CDP (R00512, EC 2.7.4.25). Catalysed by CMP/dCMP kinase: O173_02485.
  dCTP <=> dUTP. dCTP + H2O <=> dUTP + Ammonia (R02325, EC 3.5.4.13). Catalysed by dCTP deaminase: O173_00210.
  dUDP <=> dUMP. ATP + dUMP <=> ADP + dUDP (R02098, EC 2.7.4.9). Catalysed by dTMP kinase: O173_01020.
  L-Serine <=> 5,10-Methylenetetrahydromethanopterin. L-Serine + 5,6,7,8-Tetrahydromethanopterin <=> 5,10-Methylenetetrahydromethanopterin + Glycine + H2O (R09099, EC 2.1.2.1). Catalysed by glycine hydroxymethyltransferase: O173_02365.
  Uroporphyrinogen I <=> Coproporphyrinogen I. Uroporphyrinogen I <=> Coproporphyrinogen I + 4 CO2 (R04972, EC 4.1.1.37). Catalysed by uroporphyrinogen decarboxylase: O173_04155.
  UMP <=> UTP. UTP + H2O <=> UMP + Diphosphate (R00662, EC 3.6.1.-). Catalysed by nucleoside triphosphate pyrophosphatase: O173_01900.
  UMP <=> Uridine. UMP + H2O <=> Uridine + Orthophosphate (R00963, EC 3.1.3.5). Catalysed by 5'/3'-nucleotidase: O173_01180.
  Thiamin diphosphate <=> Thiamin triphosphate. Thiamin diphosphate + ADP <=> Thiamin triphosphate + AMP (R11319, EC 2.7.4.3). Catalysed by adenylate kinase: O173_00695.
  2-Polyprenyl-6-methoxy-1,4-benzoquinone <=> 2-Polyprenyl-3-methyl-6-methoxy-1,4-benzoquinone. 2-Polyprenyl-6-methoxy-1,4-benzoquinone + S-Adenosyl-L-methionine <=> 2-Polyprenyl-3-methyl-6-methoxy-1,4-benzoquinone + S-Adenosyl-L-homocysteine (R08774). Catalysed by demethylmenaquinone methyltransferase / 2-methoxy-6-polyprenyl-1,4-benzoquinol methylase: O173_02345.
  Links Ubiquinol and Ubiquinone. 2 Ubiquinol + Oxygen + 4 H+ <=> 2 Ubiquinone + 2 H2O + 4 H+ (R11325, EC 7.1.1.7). Catalysed by cytochrome bd ubiquinol oxidase subunit I: O173_00075; cytochrome bd ubiquinol oxidase subunit II: O173_00080.
  meso-2,6-Diaminoheptanedioate <=> UDP-N-acetylmuramoyl-L-alanyl-gamma-D-glutamyl-meso-2,6-diaminopimelate. ATP + UDP-N-acetylmuramoyl-L-alanyl-D-glutamate + meso-2,6-Diaminoheptanedioate <=> ADP + Orthophosphate + UDP-N-acetylmuramoyl-L-alanyl-gamma-D-glutamyl-meso-2,6-diaminopimelate (R02788, EC 6.3.2.13). Catalysed by UDP-N-acetylmuramoyl-L-alanyl-D-glutamate--2,6-diaminopimelate ligase: O173_01460.
  UDP-N-acetylmuramoyl-L-alanyl-gamma-D-glutamyl-meso-2,6-diaminopimelate <=> UDP-N-acetylmuramoyl-L-alanyl-D-glutamyl-6-carboxy-L-lysyl-D-alanyl-D-alanine. ATP + UDP-N-acetylmuramoyl-L-alanyl-gamma-D-glutamyl-meso-2,6-diaminopimelate + D-Alanyl-D-alanine <=> ADP + Orthophosphate + UDP-N-acetylmuramoyl-L-alanyl-D-glutamyl-6-carboxy-L-lysyl-D-alanyl-D-alanine (R04617, EC 6.3.2.10). Catalysed by UDP-N-acetylmuramoyl-tripeptide--D-alanyl-D-alanine ligase: O173_04230.
  UDP-N-acetylmuramoyl-L-alanyl-D-glutamyl-6-carboxy-L-lysyl-D-alanyl-D-alanine <=> Undecaprenyl-diphospho-N-acetylmuramoyl-L-alanyl-D-glutamyl-meso-2,6-diaminopimeloyl-D-alanyl-D-alanine. UDP-N-acetylmuramoyl-L-alanyl-D-glutamyl-6-carboxy-L-lysyl-D-alanyl-D-alanine + di-trans,poly-cis-Undecaprenyl phosphate <=> UMP + Undecaprenyl-diphospho-N-acetylmuramoyl-L-alanyl-D-glutamyl-meso-2,6-diaminopimeloyl-D-alanyl-D-alanine (R05630, EC 2.7.8.13). Catalysed by phospho-N-acetylmuramoyl-pentapeptide-transferase: O173_04235.
  Undecaprenyl-diphospho-N-acetylmuramoyl-L-alanyl-D-glutamyl-meso-2,6-diaminopimeloyl-D-alanyl-D-alanine <=> Undecaprenyl-diphospho-N-acetylmuramoyl-(N-acetylglucosamine)-L-alanyl-D-glutamyl-meso-2,6-diaminopimeloyl-D-alanyl-D-alanine. Undecaprenyl-diphospho-N-acetylmuramoyl-L-alanyl-D-glutamyl-meso-2,6-diaminopimeloyl-D-alanyl-D-alanine + UDP-N-acetyl-alpha-D-glucosamine <=> Undecaprenyl-diphospho-N-acetylmuramoyl-(N-acetylglucosamine)-L-alanyl-D-glutamyl-meso-2,6-diaminopimeloyl-D-alanyl-D-alanine + UDP (R05032, EC 2.4.1.227). Catalysed by UDP-N-acetylglucosamine--N-acetylmuramyl-(pentapeptide) pyrophosphoryl-undecaprenol N-acetylglucosamine transferase: O173_04255.
  Nicotinate D-ribonucleotide <=> Nicotinate D-ribonucleoside. Nicotinate D-ribonucleotide + H2O <=> Nicotinate D-ribonucleoside + Orthophosphate (R03346, EC 3.1.3.5). Catalysed by 5'/3'-nucleotidase: O173_01180.
  dGDP <=> dGTP. dGTP + Pyruvate <=> dGDP + Phosphoenolpyruvate (R01858, EC 2.7.1.40). Catalysed by pyruvate kinase: O173_01810.
  dGDP <=> dGMP. ATP + dGMP <=> ADP + dGDP (R02090, EC 2.7.4.8). Catalysed by guanylate kinase: O173_00160.
  dCDP <=> dCMP. ATP + dCMP <=> ADP + dCDP (R01665, EC 2.7.4.25). Catalysed by CMP/dCMP kinase: O173_02485.
  4-Methyl-2-oxopentanoate <=> L-Leucine. L-Leucine + H2O + NAD+ <=> 4-Methyl-2-oxopentanoate + Ammonia + NADH + H+ (R01088, EC 1.4.1.9). Catalysed by leucine dehydrogenase: O173_04320.
  Links Enzyme N6-(lipoyl)lysine + 4-Methyl-2-oxopentanoate and [Dihydrolipoyllysine-residue (2-methylpropanoyl)transferase] S-(3-methylbutanoyl)dihydrolipoyllysine. 4-Methyl-2-oxopentanoate + Enzyme N6-(lipoyl)lysine <=> [Dihydrolipoyllysine-residue (2-methylpropanoyl)transferase] S-(3-methylbutanoyl)dihydrolipoyllysine + CO2 (R01702, EC 1.2.4.4). Catalysed by 2-oxoisovalerate dehydrogenase E1 component: O173_01855.
  Indole <=> L-Tryptophan. L-Serine + Indole <=> L-Tryptophan + H2O (R00674, EC 4.2.1.20). Catalysed by tryptophan synthase alpha chain: O173_00920; tryptophan synthase beta chain: O173_00915.
  dTTP <=> dTMP. dTTP + H2O <=> dTMP + Diphosphate (R11323, EC 3.6.1.-). Catalysed by nucleoside triphosphate pyrophosphatase: O173_01900.
  Thymidine <=> dTMP. dTMP + H2O <=> Thymidine + Orthophosphate (R01569, EC 3.1.3.5). Catalysed by 5'/3'-nucleotidase: O173_01180.
  Biotin <=> Biotinyl-5'-AMP. ATP + Biotin <=> Diphosphate + Biotinyl-5'-AMP (R01074, EC 6.3.4.15). Catalysed by BirA family transcriptional regulator, biotin operon repressor / biotin---[acetyl-CoA-carboxylase] ligase: O173_04020.
  Biotinyl-5'-AMP <=> Holo-[carboxylase]. Biotinyl-5'-AMP + Apo-[carboxylase] <=> AMP + Holo-[carboxylase] (R05145, EC 6.3.4.15). Catalysed by BirA family transcriptional regulator, biotin operon repressor / biotin---[acetyl-CoA-carboxylase] ligase: O173_04020.
  Maltose <=> D-Glucose. Amylose + n D-Glucose <=> n Maltose (R05196, EC 2.4.1.25). Catalysed by 4-alpha-glucanotransferase: O173_00470.
  Tetrahydrobiopterin <=> 7,8-Dihydrobiopterin. Tetrahydrobiopterin + NADP+ <=> 7,8-Dihydrobiopterin + NADPH + H+ (R11765, EC 1.5.1.3). Catalysed by dihydrofolate reductase: O173_03360.
  Reduced FMN <=> Prenylated FMNH2. Dimethylallyl phosphate + Reduced FMN <=> Prenylated FMNH2 + Orthophosphate (R11225, EC 2.5.1.129). Catalysed by flavin prenyltransferase: O173_01190.
  D-Tagatose 6-phosphate <=> D-Tagatose 1,6-bisphosphate. D-Tagatose 6-phosphate + ATP <=> D-Tagatose 1,6-bisphosphate + ADP (R03236, EC 2.7.1.11). Catalysed by 6-phosphofructokinase 1: O173_01105.
  D-Tagatose 6-phosphate <=> D-Tagatose 1,6-bisphosphate. CTP + D-Tagatose 6-phosphate <=> CDP + D-Tagatose 1,6-bisphosphate (R03237, EC 2.7.1.11). Catalysed by 6-phosphofructokinase 1: O173_01105.
  D-Tagatose 6-phosphate <=> D-Tagatose 1,6-bisphosphate. UTP + D-Tagatose 6-phosphate <=> UDP + D-Tagatose 1,6-bisphosphate (R03238, EC 2.7.1.11). Catalysed by 6-phosphofructokinase 1: O173_01105.
  D-Tagatose 6-phosphate <=> D-Tagatose 1,6-bisphosphate. ITP + D-Tagatose 6-phosphate <=> IDP + D-Tagatose 1,6-bisphosphate (R03239, EC 2.7.1.11). Catalysed by 6-phosphofructokinase 1: O173_01105.
  3'-Phosphoadenylyl sulfate <=> Adenylyl sulfate. 3'-Phosphoadenylyl sulfate + H2O <=> Adenylyl sulfate + Orthophosphate (R00508, EC 3.1.3.7). Catalysed by 3'(2'), 5'-bisphosphate nucleotidase: O173_04325.
  sn-Glycerol 3-phosphate <=> Glycerone phosphate. sn-Glycerol 3-phosphate + NAD+ <=> Glycerone phosphate + NADH + H+ (R00842, EC 1.1.1.94). Catalysed by glycerol-3-phosphate dehydrogenase (NAD(P)+): O173_03960.
  sn-Glycerol 3-phosphate <=> Glycerone phosphate. sn-Glycerol 3-phosphate + NADP+ <=> Glycerone phosphate + NADPH + H+ (R00844, EC 1.1.1.94). Catalysed by glycerol-3-phosphate dehydrogenase (NAD(P)+): O173_03960.
  CDP-diacylglycerol <=> Phosphatidylglycerophosphate. CDP-diacylglycerol + sn-Glycerol 3-phosphate <=> CMP + Phosphatidylglycerophosphate (R01801, EC 2.7.8.5). Catalysed by CDP-diacylglycerol---glycerol-3-phosphate 3-phosphatidyltransferase: O173_02745, O173_04450.
  D-Glucose 6-phosphate <=> D-Fructose 6-phosphate (R00771, EC 5.3.1.9). Catalysed by glucose-6-phosphate isomerase: pgi.
  Cys-Gly <=> Glycine + L-Cysteine. Cys-Gly + H2O <=> L-Cysteine + Glycine (R00899, EC 3.4.11.1). Catalysed by leucyl aminopeptidase: O173_00245.
  R-S-Cysteinylglycine <=> S-Substituted L-cysteine. R-S-Cysteinylglycine + H2O <=> S-Substituted L-cysteine + Glycine (R04951, EC 3.4.11.1). Catalysed by leucyl aminopeptidase: O173_00245.
  ITP <=> IMP. ITP + H2O <=> IMP + Diphosphate (R00720, EC 3.6.1.66). Catalysed by XTP/dITP diphosphohydrolase: O173_03325.
  ITP <=> IDP. ATP + IDP <=> ADP + ITP (R00722, EC 2.7.4.6). Catalysed by nucleoside-diphosphate kinase: ndk.
  Acyl-[acyl-carrier protein] <=> trans-2,3-Dehydroacyl-[acyl-carrier protein]. Acyl-[acyl-carrier protein] + NADP+ <=> trans-2,3-Dehydroacyl-[acyl-carrier protein] + NADPH + H+ (R01404, EC 1.3.1.10). Catalysed by enoyl-[acyl-carrier protein] reductase I: O173_00565.
  Deoxycytidine <=> dCMP. dCMP + H2O <=> Deoxycytidine + Orthophosphate (R01664, EC 3.1.3.5). Catalysed by 5'/3'-nucleotidase: O173_01180.
  Nicotinamide-beta-riboside <=> Nicotinamide D-ribonucleotide. Nicotinamide D-ribonucleotide + H2O <=> Nicotinamide-beta-riboside + Orthophosphate (R02323, EC 3.1.3.5). Catalysed by 5'/3'-nucleotidase: O173_01180.
  Deoxyuridine <=> dUMP. dUMP + H2O <=> Deoxyuridine + Orthophosphate (R02102, EC 3.1.3.5). Catalysed by 5'/3'-nucleotidase: O173_01180.
  beta-D-Fructose 6-phosphate <=> alpha-D-Glucose 6-phosphate. alpha-D-Glucose 6-phosphate <=> beta-D-Fructose 6-phosphate (R02740, EC 5.3.1.9). Catalysed by glucose-6-phosphate isomerase: pgi.
  3-Oxoacyl-[acyl-carrier protein] <=> (3R)-3-Hydroxyacyl-[acyl-carrier protein]. (3R)-3-Hydroxyacyl-[acyl-carrier protein] + NADP+ <=> 3-Oxoacyl-[acyl-carrier protein] + NADPH + H+ (R02767, EC 1.1.1.100). Catalysed by 3-oxoacyl-[acyl-carrier protein] reductase: O173_01290.
  (3R)-3-Hydroxyacyl-[acyl-carrier protein] <=> trans-2,3-Dehydroacyl-[acyl-carrier protein]. (3R)-3-Hydroxyacyl-[acyl-carrier protein] <=> trans-2,3-Dehydroacyl-[acyl-carrier protein] + H2O (R10208, EC 4.2.1.59). Catalysed by 3-hydroxyacyl-[acyl-carrier-protein] dehydratase: O173_02940.
  UDP-N-acetylmuramoyl-L-alanine <=> UDP-N-acetylmuramoyl-L-alanyl-D-glutamate. ATP + UDP-N-acetylmuramoyl-L-alanine + D-Glutamate <=> ADP + Orthophosphate + UDP-N-acetylmuramoyl-L-alanyl-D-glutamate (R02783, EC 6.3.2.9). Catalysed by UDP-N-acetylmuramoylalanine--D-glutamate ligase: murD (O173_04240).
  UDP-N-acetylmuramoyl-L-alanyl-gamma-D-glutamyl-L-lysine <=> UDPMurNAc(oyl-L-Ala-D-gamma-Glu-L-Lys-D-Ala-D-Ala). ATP + UDP-N-acetylmuramoyl-L-alanyl-gamma-D-glutamyl-L-lysine + D-Alanyl-D-alanine <=> ADP + Orthophosphate + UDPMurNAc(oyl-L-Ala-D-gamma-Glu-L-Lys-D-Ala-D-Ala) (R04573, EC 6.3.2.10). Catalysed by UDP-N-acetylmuramoyl-tripeptide--D-alanyl-D-alanine ligase: O173_04230.
  UDPMurNAc(oyl-L-Ala-D-gamma-Glu-L-Lys-D-Ala-D-Ala) <=> MurAc(oyl-L-Ala-D-gamma-Glu-L-Lys-D-Ala-D-Ala)-diphospho-undecaprenol. UDPMurNAc(oyl-L-Ala-D-gamma-Glu-L-Lys-D-Ala-D-Ala) + di-trans,poly-cis-Undecaprenyl phosphate <=> UMP + MurAc(oyl-L-Ala-D-gamma-Glu-L-Lys-D-Ala-D-Ala)-diphospho-undecaprenol (R05629, EC 2.7.8.13). Catalysed by phospho-N-acetylmuramoyl-pentapeptide-transferase: O173_04235.
  MurAc(oyl-L-Ala-D-gamma-Glu-L-Lys-D-Ala-D-Ala)-diphospho-undecaprenol <=> Undecaprenyl-diphospho-N-acetylmuramoyl-(N-acetylglucosamine)-L-alanyl-gamma-D-glutamyl-L-lysyl-D-alanyl-D-alanine. MurAc(oyl-L-Ala-D-gamma-Glu-L-Lys-D-Ala-D-Ala)-diphospho-undecaprenol + UDP-N-acetyl-alpha-D-glucosamine <=> Undecaprenyl-diphospho-N-acetylmuramoyl-(N-acetylglucosamine)-L-alanyl-gamma-D-glutamyl-L-lysyl-D-alanyl-D-alanine + UDP (R05662, EC 2.4.1.227). Catalysed by UDP-N-acetylglucosamine--N-acetylmuramyl-(pentapeptide) pyrophosphoryl-undecaprenol N-acetylglucosamine transferase: O173_04255.
  XTP <=> Xanthosine 5'-phosphate. XTP + H2O <=> Xanthosine 5'-phosphate + Diphosphate (R02720, EC 3.6.1.66). Catalysed by XTP/dITP diphosphohydrolase: O173_03325.
  UDP-N-acetylmuramoyl-L-alanine <=> UDP-N-acetylmuramate. ATP + UDP-N-acetylmuramate + L-Alanine <=> ADP + Orthophosphate + UDP-N-acetylmuramoyl-L-alanine (R03193, EC 6.3.2.8). Catalysed by UDP-N-acetylmuramate--alanine ligase: O173_04260.
  3'-AMP <=> Adenosine. 3'-AMP + H2O <=> Adenosine + Orthophosphate (R01562, EC 3.1.3.6). Catalysed by 5'/3'-nucleotidase: O173_01180.
  3'-UMP <=> Uridine. 3'-UMP + H2O <=> Uridine + Orthophosphate (R01877, EC 3.1.3.6). Catalysed by 5'/3'-nucleotidase: O173_01180.
  L-Selenocysteine <=> L-Alanine + Hydrogen selenide. L-Selenocysteine + Reduced acceptor <=> Hydrogen selenide + L-Alanine + Acceptor (R03599, EC 4.4.1.16). Catalysed by cysteine desulfurase / selenocysteine lyase: O173_03815.
  Glutaminyl-tRNA <=> L-Glutamyl-tRNA(Gln). Glutaminyl-tRNA + L-Glutamate + Orthophosphate + ADP <=> L-Glutamyl-tRNA(Gln) + L-Glutamine + ATP + H2O (R03905, EC 6.3.5.7). Catalysed by aspartyl-tRNA(Asn)/glutamyl-tRNA(Gln) amidotransferase subunit A: O173_00020; aspartyl-tRNA(Asn)/glutamyl-tRNA(Gln) amidotransferase subunit B: O173_00025; aspartyl-tRNA(Asn)/glutamyl-tRNA(Gln) amidotransferase subunit C: O173_00015.
  3'-CMP <=> Cytidine. 3'-CMP + H2O <=> Cytidine + Orthophosphate (R02370, EC 3.1.3.6). Catalysed by 5'/3'-nucleotidase: O173_01180.
  L-Selenomethionine <=> Selenomethionyl-tRNA(Met). ATP + L-Selenomethionine + tRNA(Met) <=> AMP + Diphosphate + Selenomethionyl-tRNA(Met) (R04773, EC 6.1.1.10). Catalysed by methionyl-tRNA synthetase: O173_00170.
  Guanosine 3'-phosphate <=> Guanosine. Guanosine 3'-phosphate + H2O <=> Guanosine + Orthophosphate (R02148, EC 3.1.3.6). Catalysed by 5'/3'-nucleotidase: O173_01180.
  (R)-Lipoate <=> Lipoyl-AMP. ATP + (R)-Lipoate <=> Diphosphate + Lipoyl-AMP (R07770, EC 6.3.1.20). Catalysed by lipoate---protein ligase: O173_01540, O173_02770.
  (R)-Lipoate <=> Enzyme N6-(lipoyl)lysine. ATP + (R)-Lipoate + [Lipoyl-carrier protein]-L-lysine <=> Protein N6-(lipoyl)lysine + AMP + Diphosphate (R11143, EC 6.3.1.20). Catalysed by lipoate---protein ligase: O173_01540, O173_02770.
  H. pylori KDO2-lipid IVA <=> Stearoyl-KDO2-lipid IVA. Octadecanoyl-[acyl-carrier protein] + H. pylori KDO2-lipid IVA <=> Stearoyl-KDO2-lipid IVA + Acyl-carrier protein (R12193, EC 2.3.1.-). Catalysed by Kdo2-lipid IVA lauroyltransferase/acyltransferase: O173_00060.
  Acyl-[acyl-carrier protein] <=> Acyl phosphate. Acyl-[acyl-carrier protein] + Orthophosphate <=> Acyl phosphate + Acyl-carrier protein (R12240, EC 2.3.1.274). Catalysed by phosphate acyltransferase: O173_04535.
  (R)-Lipoate <=> Lipoylprotein. ATP + (R)-Lipoate + Glycine cleavage system H <=> Lipoylprotein + AMP + Diphosphate (R12433, EC 6.3.1.20). Catalysed by lipoate---protein ligase: O173_01540, O173_02770.
  Dihydrolipoate <=> Dihydrolipoyl-AMP. ATP + Dihydrolipoate <=> Dihydrolipoyl-AMP + Diphosphate (R12434). Catalysed by lipoate---protein ligase: O173_01540, O173_02770.
  Acyl-[acyl-carrier protein] + Malonyl-[acyl-carrier protein] <=> 3-Oxoacyl-[acyl-carrier protein] + CO2 + Acyl-carrier protein (R02768, EC 2.3.1.179). Catalysed by 3-oxoacyl-[acyl-carrier-protein] synthase II: O173_04300.

[Other genes on the map]
  O173_01655: ATP synthase subunit A [K02117; EC 7.1.2.2, 7.2.2.1]
  O173_01650: ATP synthase subunit B [K02118]
  O173_01645: ATP synthase subunit D [K02120]
  O173_01665: ATP synthase subunit E [K02121]
  O173_01640: ATP synthase subunit I [K02123]
  O173_01635: ATP synthase subunit K [K02124]
  O173_01465: penicillin-binding protein [K03587; EC 3.4.16.4]
  O173_03045: D-alanyl-D-alanine carboxypeptidase [K07258; EC 3.4.16.4]

[Modules complete in this genome]
  Shikimate pathway, phosphoenolpyruvate + erythrose-4P => chorismate (M00022)
  Pyrimidine ribonucleotide biosynthesis, UMP => UDP/UTP,CDP/CTP (M00052)
  Deoxyribonucleotide biosynthesis, ADP/GDP/CDP/UDP => dATP/dGTP/dCTP/dUTP (M00053)
  Glycolysis, core module involving three-carbon compounds (M00002)
  Pentose phosphate pathway (Pentose phosphate cycle) (M00004)
  Pentose phosphate pathway, oxidative phase, glucose-6P => ribulose-5P (M00006)
  Pentose phosphate pathway, non-oxidative phase, fructose-6P => ribose-5P (M00007)
  Heme biosynthesis, plants and bacteria, glutamate => heme (M00121)
  Fatty acid biosynthesis, initiation (M00082)
  Fatty acid biosynthesis, elongation (M00083)
  Pyruvate oxidation, pyruvate => acetyl-CoA (M00307)
  Phosphatidylethanolamine (PE) biosynthesis, PA => PS => PE (M00093)
  Tetrahydrofolate biosynthesis, mediated by ribA and trpF, GTP => THF (M00840)
  Glycogen biosynthesis, glucose-1P => glycogen/starch (M00854)
  UDP-GlcNAc biosynthesis, prokaryotes, Fru-6P => UDP-GlcNAc (M00909)
  UDP-MurNAc biosynthesis, Fru-6P => UDP-MurNAc (M00995)
